671223.3 (emmamglass/ProbioticsAndWomensHealth): Pentose and glucuronate interconversions
Organism: Cutibacterium modestum
16 reactions and 19 genes.
The model file names no subsystems; reactions are grouped by the subsystem or pathway that their identifiers have in BiGG, VMH, KEGG or MetaCyc, so a group may be only a fragment of its pathway.
Gene identifiers with a prefix, such as prl:BCB70_01100, appear to be sequence matches in KEGG and can belong to other species.

1. 2,3-cis-polyol(DPN) dehydrogenase (C3-5) (rxn37675_c), EC 1.1.1.9
   Xylitol + NAD <-> D-Lyxulose + NADH + H+  (cytosol)
   Genes: prl:BCB70_01100 or prl:BCB70_06395 or prl:BCB70_11780

2. Xylulokinase (rxn32122_c), EC 2.7.1.17
   ATP + D-Lyxulose <-> ADP + H+ + D-Xylulose5-phosphate  (cytosol)
   Genes: hvo:HVO_A0276 or emt:CPZ25_001250

3. L-ribulose-5-phosphate 4-epimerase (rxn04082_c), EC 5.1.3.4
   L-ribulose-5-phosphate <-> D-Xylulose5-phosphate  (cytosol)
   Genes: prl:BCB70_00875

4. 2-Dehydro-3-Deoxy-D-Pentonate Glycolaldehyde-Lyase (Pyruvate-Forming) (rxn01306_c), EC 4.1.2.28
   2-Dehydro-3-deoxy-D-xylonate <-> Glycolaldehyde + Pyruvate  (cytosol)
   Genes: mart:BTR34_16285

5. ATP:D-ribulose 5-phosphotransferase (rxn15219_c), EC 2.7.1.16
   alpha-D-Ribulose + ATP <-> ADP + H+ + D-Ribulose5-phosphate  (cytosol)
   Genes: now:GBF35_07670 or prl:BCB70_06765

6. ATP:L-ribulose 5-phosphotransferase (rxn01763_c), EC 2.7.1.16
   L-Ribulose + ATP <-> L-ribulose-5-phosphate + ADP + H+  (cytosol)
   Genes: prl:BCB70_06765

7. Ribulose Phosphate 3 Epimerase (rxn33862_c), EC 5.-.-.-, 5.1.3.1, 5.1.3.22
   L-ribulose-5-phosphate <-> L-Xylulose 5-phosphate  (cytosol)
   Genes: prl:BCB70_00870

8. 3-dehydro-L-gulonate-6-phosphate carboxy-lyase (rxn04928_c), EC 4.1.1.85
   3-keto-L-gulonate-6-phosphate + H+ -> CO2 + L-Xylulose 5-phosphate  (cytosol)
   Genes: prl:BCB70_00865

9. D-Mannonate:NAD+ 5-oxidoreductase (rxn01775_c), EC 1.1.1.57
   D-Mannonate + NAD <-> D-Fructuronate + NADH + H+  (cytosol)
   Genes: prl:BCB70_06725

10. D-glucuronate aldose-ketose-isomerase (rxn15213_c), EC 5.3.1.12
   beta-D-Glucuronic acid <-> D-Fructuronate  (cytosol)
   Genes: prl:BCB70_06720

11. beta-D-glucuronoside glucuronosohydrolase (rxn15210_c), EC 3.2.1.31
   Glucuronide + H2O <-> Alcohol + beta-D-Glucuronic acid  (cytosol)
   Genes: pad:TIIST44_04510 or pcn:TIB1ST10_11880

12. D-xylose:NADP+ 1-oxidoreductase (rxn15188_c), EC 1.1.1.179
   beta-D-Xylose + NADP <-> D-Xylonolactone + NADPH + H+  (cytosol)
   Genes: ppy:PPE_00921

13. GALU (rxn38117_c), EC 2.7.7.9
   UTP + Glucose-1-phosphate <-> PPi + UDP-glucose  (cytosol)
   Genes: prl:BCB70_04010

14. D-Galacturonate aldose-ketose-isomerase (rxn15293_c), EC 5.3.1.12
   galacturonate <-> D-Tagaturonate  (cytosol)
   Genes: prl:BCB70_06720

15. Atp:L-Xylulose 1-Phosphotransferase (rxn01390_c), EC 2.7.1.5
   L-Lyxulose + ATP <-> L-Xylulose 1-phosphate + ADP + H+  (cytosol)
   Genes: ard:AXF14_12450

16. D-mannonate hydro-lyase (rxn03885_c), EC 4.2.1.8
   D-Mannonate -> H2O + 2-keto-3-deoxygluconate  (cytosol)
   Genes: prl:BCB70_06730

Genes: prl:BCB70_00875, prl:BCB70_01100, prl:BCB70_06395, prl:BCB70_11780, mart:BTR34_16285, now:GBF35_07670, prl:BCB70_06765, prl:BCB70_00870, prl:BCB70_00865, prl:BCB70_06725, pad:TIIST44_04510, pcn:TIB1ST10_11880, hvo:HVO_A0276, emt:CPZ25_001250, ppy:PPE_00921, prl:BCB70_04010, prl:BCB70_06720, ard:AXF14_12450, prl:BCB70_06730